Pentose and glucuronate interconversions in Staphylococcus epidermidis M23864W2grey
Subsystem of AGORA2 Staphylococcus epidermidis M23864W2grey, a genome-scale metabolic model of Staphylococcus epidermidis M23864W2grey, version 2.01. It holds 9 reactions and 13 genes.

- D-Arabinonate <=> 2-Dehydro-3-deoxy-D-xylonate + H2O in the cytosol. D-Arabinonate hydro-lyase, encoded by EQW00_RS08755.
- L-arabinitol + NADP+ <=> L-arabinose + H+ + NADPH in the cytosol. L-arabinitol:NADP oxidoreductase (EC 1.1.1.21), encoded by HMPREF0794_RS03130 or HMPREF0794_RS11010.
- L-arabinose <=> L-Ribulose in the cytosol. L-arabinose isomerase (EC 5.3.1.4), encoded by HMPREF0794_RS05840 or manA or WP_002457131.1.
- 2-Dehydro-3-deoxy-D-gluconate + ATP => 2-Dehydro-3-deoxy-D-gluconate 6-phosphate + ADP + H+ in the cytosol. 2-dehydro-3-deoxygluconokinase (EC 2.7.1.178, 2.7.1.45), encoded by HMPREF0794_RS00345.
- D-ribose <=> D-ribulose in the cytosol. D ribose aldose ketose isomerase, encoded by HMPREF0794_RS09155.
- L-Galactono-1,4-lactone + O2 <=> L-ascorbate + Hydrogen peroxide + H+ in the cytosol. L-Galactono-1,4-lactone:oxygen 3-oxidoreductase, encoded by hemY.
- ATP + D-Galacturonate <=> ADP + D-Galacturonate 1-phosphate in the cytosol. ATP:D-galacturonate 1-phosphotransferase, encoded by udk.
- L-Ribulose 5-phosphate <=> L-Xylulose 5-phosphate in the cytosol. L-ribulose-5-phosphate 3-epimerase (EC 5.1.3.22, 5.-.-.-), encoded by 525375.3.414_38.peg.
- aldehydo-D-xylose <=> D-xylulose in the cytosol. xylose isomerase (EC 5.3.1.5), encoded by EQW00_RS09345 or HMPREF0794_RS02290.